E. coli iJR904 (bioasp/meneco-pp): Transport
Organism: an organism or community that the file does not name
3 reactions.
The model file names no subsystems; reactions are grouped by the subsystem or pathway that their identifiers have in BiGG, VMH, KEGG or MetaCyc, so a group may be only a fragment of its pathway.

- Periplasmic protein disulfide isomerase I (reduced) [periplasm] + Ubiquinone-8 [cytosol] => Periplasmic protein disulfide isomerase I (oxidized) [periplasm] + Ubiquinol-8 [cytosol]. DsbA protein reoxidation reaction (aerobic), no gene assigned.
- Periplasmic protein disulfide isomerase I (reduced) [periplasm] + Menaquinone 8 [cytosol] => Periplasmic protein disulfide isomerase I (oxidized) [periplasm] + Menaquinol 8 [cytosol]. DsbA protein reoxidation reaction (anaerobic), no gene assigned.
- glc-D [extraorganism] => glc-D [periplasm]. GLCtexi, no gene assigned.